Lipopolysaccharide Biosynthesis / Recycling in Actinoplanes friuliensis DSM 7358
Subsystem of KBase model GCF_000494755.1, a genome-scale metabolic model of Actinoplanes friuliensis DSM 7358. It holds 10 reactions.
The model file names no subsystems; reactions are grouped by the subsystem or pathway that their identifiers have in BiGG, VMH, KEGG or MetaCyc, so a group may be only a fragment of its pathway.

1. LPS heptose kinase I (LPS core synthesis)
   ATP + heptosyl-heptosyl-kdo2-lipidA -> ADP + 4 H+ + phospho-heptosyl-heptosyl-kdo2-lipidA  (cytosol)

2. heptosyltransferase III (LPS core synthesis)
   ADP-L-glycero-D-manno-heptose + phospho-heptosyl-heptosyl-kdo2-lipidA -> ADP + heptosyl-phospho-heptosyl-heptosyl-kdo2-lipidA  (cytosol)

3. LPS heptose kinase II (LPS core synthesis)
   ATP + heptosyl-phospho-heptosyl-heptosyl-kdo2-lipidA -> ADP + H+ + phospho-heptosyl-phospho-heptosyl-heptosyl-kdo2-lipidA  (cytosol)

4. 3-deoxy-D-manno-octulosonic acid transferase III (LPS core biosynthesis)
   CMP-KDO + phospho-heptosyl-phospho-heptosyl-heptosyl-kdo2-lipidA -> CMP + H+ + kdo-phospho-heptosyl-phospho-heptosyl-heptosyl-kdo2-lipidA  (cytosol)

5. rhamnosyltransferase I (LPS core biosynthesis)
   4 H+ + dTDP-rhamnose + kdo-phospho-heptosyl-phospho-heptosyl-heptosyl-kdo2-lipidA -> dTDP + inner core oligosaccharide lipid A  (cytosol)

6. glucosyltransferase I (LPS core synthesis)
   UDP-glucose + inner core oligosaccharide lipid A -> UDP + 4 H+ + glucosyl-inner core oligosaccharide lipid A  (cytosol)

7. galactosyltransferase I (LPS core synthesis)
   UDP-glucose + glucosyl-inner core oligosaccharide lipid A -> UDP + galactosyl-glucosyl-inner core oligosaccharide lipid A  (cytosol)

8. glucosyltransferase II (LPS core synthesis)
   UDP-glucose + galactosyl-glucosyl-inner core oligosaccharide lipid A -> UDP + glucosyl-galactosyl-glucosyl-inner core oligosaccharide lipid A  (cytosol)

9. glucosyltransferase III (LPS core synthesis)
   UDP-glucose + glucosyl-galactosyl-glucosyl-inner core oligosaccharide lipid A -> UDP + glucosyl-glucosyl-galactosyl-glucosyl-inner core oligosaccharide lipid A  (cytosol)

10. heptosyltransferase IV (LPS core synthesis)
   ADP-L-glycero-D-manno-heptose + glucosyl-glucosyl-galactosyl-glucosyl-inner core oligosaccharide lipid A -> ADP + core oligosaccharide lipid A  (cytosol)